Cardiolipin Biosynthesis CL(8:0/11:0/12:0/a-17:0) (SMP0304563)

Organism: Mus musculus
Category: Metabolite Pathway / Metabolic

Summary:
Cardiolipin (CL) is an important component of the inner mitochondrial membrane where it constitutes about 20% of the total lipid composition. It is essential for the optimal function of numerous enzymes that are involved in mitochondrial energy metabolism (Wikipedia). Cardiolipin biosynthesis occurs mainly in the mitochondria, but there also exists an alternative synthesis route for CDP-diacylglycerol that takes place in the endoplasmic reticulum. This second route may supplement this pathway. All membrane-localized enzymes are coloured dark green in the image. First, dihydroxyacetone phosphate (or glycerone phosphate) from glycolysis is used by the cytosolic enzyme glycerol-3-phosphate dehydrogenase [NAD(+)] to synthesize sn-glycerol 3-phosphate. Second, the mitochondrial outer membrane enzyme glycerol-3-phosphate acyltransferase esterifies an acyl-group to the sn-1 position of sn-glycerol 3-phosphate to form 1-acyl-sn-glycerol 3-phosphate (lysophosphatidic acid or LPA). Third, the enzyme 1-acyl-sn-glycerol-3-phosphate acyltransferase converts LPA into phosphatidic acid (PA or 1,2-diacyl-sn-glycerol 3-phosphate) by esterifying an acyl-group to the sn-2 position of the glycerol backbone. PA is then transferred to the inner mitochondrial membrane to continue cardiolipin synthesis. Fourth, magnesium-dependent phosphatidate cytidylyltransferase catalyzes the conversion of PA into CDP-diacylglycerol. Fifth, CDP-diacylglycerol--glycerol-3-phosphate 3-phosphatidyltransferase synthesizes phosphatidylglycerophosphate (PGP). Sixth, phosphatidylglycerophosphatase and protein-tyrosine phosphatase dephosphorylates PGP to form phosphatidylglycerol (PG). Last, cardiolipin synthase catalyzes the synthesis of cardiolipin by transferring a phosphatidyl group from a second CDP-diacylglycerol to PG. It requires a divalent metal cation cofactor.

Reactions among these elements:
1. Dihydroxyacetone phosphate + NADH => Glycerol 3-phosphate + NAD; enzyme: Glycerol-3-phosphate dehydrogenase [NAD(+)], cytoplasmic (Gpd1)
2. Octanoyl-CoA + Glycerol 3-phosphate => Coenzyme A + LysoPA(8:0/0:0); enzyme: Glycerol-3-phosphate acyltransferase (Gpam)

Proteins:
Glycerol-3-phosphate dehydrogenase [NAD(+)], cytoplasmic (Gpd1, P13707); Glycerol-3-phosphate dehydrogenase [NAD(+)], cytoplasmic (Gpd1, Q5DTS5); 1-Acyl-sn-glycerol-3-phosphate acyltransferase epsilon (Agpat5, Q9D1E8); 1-acyl-sn-glycerol-3-phosphate acyltransferase epsilon (Agpat5, Q8CGN6); Phosphatidate cytidylyltransferase 2 (Cds2, Q99L43); Phosphatidate cytidylyltransferase 2 (Cds2, Q6NSU1); CDP-diacylglycerol--glycerol-3-phosphate 3-phosphatidyltransferase, mitochondrial (Pgs1, Q8BHF7); CDP-diacylglycerol--glycerol-3-phosphate 3-phosphatidyltransferase, mitochondrial (Pgs1, Q8R4R7); Phosphatidylglycerophosphatase and protein-tyrosine phosphatase 1 (Ptpmt1, Q66GT5); Phosphatidylglycerophosphatase and protein-tyrosine phosphatase 1 (Ptpmt1, Q9D622); Glycerol-3-phosphate acyltransferase; Cardiolipin synthase

Genes in the diagram:
Gpam, Crls1

Metabolites:
Coenzyme A; Cytidine monophosphate; Cytidine triphosphate; Dihydroxyacetone phosphate; Glycerol 3-phosphate; Hydrogen Ion; LysoPA(8:0/0:0); NAD; NADH; Octanoyl-CoA; PG(16:0/16:0); Phosphate; Pyrophosphate; Undecanoyl-CoA; Water

References:
PMID 3027100, PMID 3755721, PMID 3015943, PMID 1721057, PMID 16682971, PMID 16141072